Galactose metabolism in Mycobacterium abscessus M139
Subsystem of AGORA2 Mycobacterium abscessus M139, a genome-scale metabolic model of Mycobacterium abscessus M139, version 2.01. It holds 5 reactions and 8 genes.
Reactions are grouped by the subsystem they have in other AGORA2 strains.

1. UTP-Glucose-1-Phosphate Uridylyltransferase (GALU), EC 2.7.7.9
   D-Glucose 1-phosphate + H+ + UTP ⇌ Diphosphate + UDPglucose  (cytoplasm)
   Genes: Y1C_RS0124845

2. UDPglucose 4-Epimerase (UDPG4E), EC 5.1.3.2
   UDPglucose ⇌ UDP-D-galactose(2-)  (cytoplasm)
   Genes: Y1C_RS0113825 or Y1C_RS0123435 or Y1C_RS0103925

3. Galactose-1-Phosphate Uridylyltransferase (GALT), EC 2.7.7.10, 2.7.7.64
   D-galactopyranose 1-phosphate + H+ + UTP ⇌ Diphosphate + UDP-D-galactose(2-)  (cytoplasm)
   Genes: Y1C_RS0117295

4. b-galactosidase (LACZ), EC 3.2.1.23
   H2O + Lactose → D-Galactose + D-glucose  (cytoplasm)
   Genes: Y1C_RS0118315 or Y1C_RS0115695

5. Galactokinase (GALK), EC 2.7.1.6
   ATP + D-Galactose → ADP + D-galactopyranose 1-phosphate + H+  (cytoplasm)
   Genes: Y1C_RS0117300

Genes: Y1C_RS0117300, Y1C_RS0117295, Y1C_RS0124845, Y1C_RS0118315, Y1C_RS0115695, Y1C_RS0113825, Y1C_RS0123435, Y1C_RS0103925